Pseudomonas_SEED_model (SystemsBioinformatics/pub-data): One carbon pool by folate
Organism: Pseudomonas putida KT2440
11 reactions and 10 genes.
The model file names no subsystems; reactions are grouped by the subsystem or pathway that their identifiers have in BiGG, VMH, KEGG or MetaCyc, so a group may be only a fragment of its pathway.

reaction | equation | compartment | EC | gene rule | PMID
5 methyltetrahydrofolate NADP plus oxidoreductase | NADP + 5-Methyltetrahydrofolate <-> H+ + NADPH + 5-10-Methylenetetrahydrofolate | cytosol_0 | 1.5.1.20 | PP_4977 or PP_4638 | -
5 10 methylenetetrahydrofolate NADP plus oxidoreductase | NADP + 5-10-Methylenetetrahydrofolate <-> NADPH + 5-10-Methenyltetrahydrofolate | cytosol_0 | 1.5.1.5 | (PP_1945 or PP_2265) and (PP_1945 or PP_2265) | -
5 10 Methenyltetrahydrofolate 5 hydrolase decyclizing | H2O + 5-10-Methenyltetrahydrofolate <-> H+ + 10-Formyltetrahydrofolate | cytosol_0 | 3.5.4.9 | (PP_1945 or PP_2265) and (PP_1945 or PP_2265) | -
R04326 | 2 H+ + Tetrahydrofolate + N-Formyl-GAR <-> H2O + 5-10-Methenyltetrahydrofolate + GAR | cytosol_0 | 2.1.2.2 | PP_1664 | -
5 10 methylenetetrahydrofolate NAD plus oxidoreductase | NAD + 5-10-Methylenetetrahydrofolate <-> NADH + 5-10-Methenyltetrahydrofolate | cytosol_0 | 1.5.1.15 | PP_4452 | -
S Aminomethyldihydrolipoylprotein 6S tetrahydrofolate aminomethyltransferase ammonia forming | H2O + 5-10-Methenyltetrahydrofolate <-> H+ + 5-Formyltetrahydrofolate | cytosol_0 | 2.1.2.10 | PP_1664 | -
5 Formyltetrahydrofolate L glutamate N formiminotransferase | L-Glutamate + 5-Formyltetrahydrofolate <-> H+ + N-Formyl-L-glutamate + Tetrahydrofolate | cytosol_0 | 2.1.2.5 | PP_0067 | -
5 6 7 8 tetrahydrofolate NADP plus oxidoreductase | NADP + Tetrahydrofolate <-> H+ + NADPH + Dihydrofolate | cytosol_0 | 1.5.1.3 | PP_4632 or PP_5132 | -
dihydrofolate NADP plus oxidoreductase | NADP + Dihydrofolate <-> H+ + NADPH + Folate | cytosol_0 | 1.5.1.3 | PP_4632 or PP_5132 | -
5 Formyltetrahydrofolate cyclo ligase ADP forming | ATP + 5-Formyltetrahydrofolate -> ADP + Phosphate + 5-10-Methenyltetrahydrofolate | cytosol_0 | 6.3.3.2 | PP_5203 | -
5 methyltetrahydrofolate NAD plus oxidoreductase | NAD + 5-Methyltetrahydrofolate <-> H+ + NADH + 5-10-Methylenetetrahydrofolate | cytosol_0 | 1.5.1.20 | PP_4977 or PP_4638 | -

Genes: PP_4977, PP_4638, PP_1945, PP_2265, PP_0067, PP_5203, PP_1664, PP_4452, PP_4632, PP_5132